SRR9205807.asm1 (Gibbons-Lab/2021_microbiome_course_data): Folate biosynthesis
Organism: an organism or community that the file does not name
6 reactions and 3 genes.
The model file names no subsystems; reactions are grouped by the subsystem or pathway that their identifiers have in BiGG, VMH, KEGG or MetaCyc, so a group may be only a fragment of its pathway.

1. Dihydrofolate:NAD+ oxidoreductase, EC 1.5.1.3
   Folate + H+ + NADH → 7,8-Dihydrofolate + NAD+  (cytosol)
   Genes: k141_2_121 or k141_2_122
   KEGG R02235; MetaNetX MNXR97399

2. Dihydroneopterin aldolase
   Dihydroneopterin → 2 Amino 4 hydroxy 6 hydroxymethyl 7 8 dihydropteridine + Glycolaldehyde  (cytosol)
   MetaNetX MNXR138235

3. Dihydropteroate synthase
   2 Amino 4 hydroxy 6 hydroxymethyl 7 8 dihydropteridine + 4-Aminobenzoate → Dihydropteroate + H2O  (cytosol)
   Genes: k141_40_204
   MetaNetX MNXR142732

4. PABB, EC 2.6.1.85
   Chorismate + Ammonium → 4-amino-4-deoxychorismate + H2O  (cytosol)
   KEGG R05552; MetaNetX MNXR102311

5. 5,6,7,8-Tetrahydrofolate:NAD+ oxidoreductase, EC 1.5.1.3
   Folate + 2 H+ + 2 NADH → 2 NAD+ + 5,6,7,8-Tetrahydrofolate  (cytosol)
   Genes: k141_2_121 or k141_2_122
   KEGG R00937; MetaNetX MNXR104809

6. 5,6,7,8-Tetrahydrofolate:NADP+ oxidoreductase, EC 1.5.1.3
   Folate + 2 H+ + 2 NADPH → 2 NADP+ + 5,6,7,8-Tetrahydrofolate  (cytosol)
   Genes: k141_2_121 or k141_2_122
   KEGG R00940; MetaNetX MNXR104810

Genes: k141_2_121, k141_2_122, k141_40_204